Fatty acid elongation in Listeria seeligeri serovar 1/2b (strain ATCC 35967 / DSM 20751 / CIP 100100 / SLCC 3954)
Subsystem of Path2Models BMID000000141175, a genome-scale metabolic model of Listeria seeligeri serovar 1/2b (strain ATCC 35967 / DSM 20751 / CIP 100100 / SLCC 3954). It holds 1 reaction and 1 gene.
The model assigns no subsystems; reactions are grouped by the KEGG pathway of their KEGG reaction, so a group may be only a fragment of its pathway. Arrows are two-way because the pipeline did not curate directions.

1. butanoyl-CoA:acetyl-CoA C-butanoyltransferase (MNXR343_i), EC 2.3.1.155, 2.3.1.16, 2.3.1.9
   CoA + 3-oxohexanoyl-CoA ⇌ acetyl-CoA(4-) + butanoyl-CoA  (intracellular)
   Genes: LSE_RS06625 [lse_1333]